Model Exported from COBRA Toolbox (HaijiaoShi/BIM): Carbon fixation pathways in prokaryotes
Organism: an organism or community that the file does not name
4 reactions.
The model file names no subsystems; reactions are grouped by the subsystem or pathway that their identifiers have in BiGG, VMH, KEGG or MetaCyc, so a group may be only a fragment of its pathway.

- 4-Hydroxybutanoic acid; + ATP + CoA → 4-Hydroxybutyryl-CoA; + AMP + Pyrophosphate in the cytosol. 4-hydroxybutanoate:CoA ligase (AMP-forming), no gene assigned.
- 4-Hydroxybutyryl-CoA; + AMP + Pyrophosphate → 4-Hydroxybutanoic acid; + ATP + CoA in the cytosol. 4-hydroxybutanoate:CoA ligase (AMP-forming) (reversible), no gene assigned.
- NADP+ + Propanoyl-CoA → H+ + NADPH + Propenoyl-CoA in the cytosol. propanoyl-CoA:NADP+ 2-oxidoreductase;, no gene assigned.
- H+ + NADPH + Propenoyl-CoA → NADP+ + Propanoyl-CoA in the cytosol. propanoyl-CoA:NADP+ 2-oxidoreductase; (reversible), no gene assigned.